One subsystem of Lactobacillus_SEED_model (BioSystemsUM/merlinv4_paper), a genome-scale metabolic model of Lactiplantibacillus plantarum WCFS1: 3 reactions and 5 genes.
The model file names no subsystems; reactions are grouped by the subsystem or pathway that their identifiers have in BiGG, VMH, KEGG or MetaCyc, so a group may be only a fragment of its pathway.

1. 4-hydroxy-5-phenyltetrahydro-1,3-oxazin-2-one:NAD+ oxidoreductase, EC 1.1.1.1
   NAD + 4-Hydroxy-5-phenyltetrahydro-1,3-oxazin-2-one ⇌ NADH + H+ + 5-Phenyl-1,3-oxazinane-2,4-dione  (cytosol_0)
   Genes: lp_3662 or lp_1665 or lp_0329 or lp_2873 or lp_3054

2. alcophosphamide:NAD+ oxidoreductase, EC 1.1.1.1
   NADH + H+ + Aldophosphamide ⇌ NAD + Alcophosphamide  (cytosol_0)
   Genes: lp_1665 or lp_0329 or lp_3054 or lp_2873 or lp_3662

3. 2-phenyl-1,3-propanediol monocarbamate:NAD+ oxidoreductase, EC 1.1.1.1
   NAD + 2-Phenyl-1,3-propanediol monocarbamate ⇌ NADH + H+ + 3-Carbamoyl-2-phenylpropionaldehyde  (cytosol_0)
   Genes: lp_3662 or lp_1665 or lp_0329 or lp_3054 or lp_2873

Subsystem: Drug metabolism - cytochrome P450